Membrane Lipid Metabolism in an organism or community that the file does not name
Subsystem of AA6 (Toepfer-Lab/C7-maize-syncom), a genome-scale metabolic model of an organism or community that the file does not name. It holds 47 reactions and 17 genes.
The model file names no subsystems; reactions are grouped by the subsystem or pathway that their identifiers have in BiGG, VMH, KEGG or MetaCyc, so a group may be only a fragment of its pathway.

reaction | equation | compartment | EC | gene rule | PMID
ACACT1r: Acetyl-CoA C-acetyltransferase | 2 Acetyl-CoA ⇌ Acetoacetyl-CoA + Coenzyme A | cytosol | 2.3.1.9 | WP_079217197.1 or WP_079217203.1 or WP_079217610.1 or WP_079219327.1 | -
HACD1: 3-hydroxyacyl-CoA dehydrogenase (acetoacetyl-CoA) | Acetoacetyl-CoA + H+ + Nicotinamide adenine dinucleotide - reduced ⇌ (S)-3-Hydroxybutanoyl-CoA + Nicotinamide adenine dinucleotide | cytosol | 1.1.1.35 | WP_079216194.1 | -
ECOAH1: 3-hydroxyacyl-CoA dehydratase (3-hydroxybutanoyl-CoA) | (S)-3-Hydroxybutanoyl-CoA ⇌ Crotonoyl-CoA + H2O | cytosol | 4.2.1.150, 4.2.1.17, 4.2.1.55 | WP_079218255.1 or WP_079218367.1 | -
ACOAD1fr: Acyl-CoA dehydrogenase (butanoyl-CoA) | Crotonoyl-CoA + Flavin adenine dinucleotide reduced → Butanoyl-CoA + Flavin adenine dinucleotide oxidized | cytosol | - | WP_079214558.1 | -
ACACT2r: Acetyl-CoA C-acyltransferase (butanoyl-CoA) (r) | Acetyl-CoA + Butanoyl-CoA ⇌ 3-Oxohexanoyl-CoA + Coenzyme A | cytosol | 2.3.1.16, 2.3.1.9 | WP_079217197.1 | -
HACD2: 3-hydroxyacyl-CoA dehydrogenase (3-oxohexanoyl-CoA) | 3-Oxohexanoyl-CoA + H+ + Nicotinamide adenine dinucleotide - reduced ⇌ (S)-3-Hydroxyhexanoyl-CoA + Nicotinamide adenine dinucleotide | cytosol | 1.1.1.211, 1.1.1.35 | WP_079217198.1 | -
ECOAH2: 3-hydroxyacyl-CoA dehydratase (3-hydroxyhexanoyl-CoA) | (S)-3-Hydroxyhexanoyl-CoA ⇌ H2O + Trans-Hex-2-enoyl-CoA | cytosol | 4.2.1.17, 4.2.1.74 | WP_079214803.1 or WP_079218255.1 or WP_079218367.1 | -
ACOAD2f: Acyl-CoA dehydrogenase (hexanoyl-CoA) | Flavin adenine dinucleotide oxidized + Hexanoyl-CoA (n-C6:0CoA) ⇌ Flavin adenine dinucleotide reduced + Trans-Hex-2-enoyl-CoA | cytosol | 1.3.99.3 | WP_079214558.1 or WP_079218538.1 | -
HACD2i: 3-hydroxyacyl-CoA dehydrogenase (3-oxohexanoyl-CoA) | (S)-3-Hydroxyhexanoyl-CoA + Nicotinamide adenine dinucleotide → 3-Oxohexanoyl-CoA + H+ + Nicotinamide adenine dinucleotide - reduced | cytosol | 1.1.1.211, 1.1.1.35 | WP_079216194.1 | -
ACOAD1f: Acyl-CoA dehydrogenase (butanoyl-CoA) | Butanoyl-CoA + Flavin adenine dinucleotide oxidized → Crotonoyl-CoA + Flavin adenine dinucleotide reduced | cytosol | 1.3.3.6, 1.3.8.1, 1.3.8.7, 1.3.99.-, 1.3.99.3 | WP_079214558.1 or WP_079218538.1 | -
HACD1i: 3-hydroxyacyl-CoA dehydrogenase (acetoacetyl-CoA) | (S)-3-Hydroxybutanoyl-CoA + Nicotinamide adenine dinucleotide → Acetoacetyl-CoA + H+ + Nicotinamide adenine dinucleotide - reduced | cytosol | 1.1.1.35 | WP_079216194.1 | -
ACACT3r: Acetyl-CoA C-acyltransferase (hexanoyl-CoA) (r) | Acetyl-CoA + Hexanoyl-CoA (n-C6:0CoA) ⇌ 3-Oxooctanoyl-CoA + Coenzyme A | cytosol | 2.3.1.9 | WP_079217197.1 | -
HACD3: 3-hydroxyacyl-CoA dehydrogenase (3-oxooctanoyl-CoA) | 3-Oxooctanoyl-CoA + H+ + Nicotinamide adenine dinucleotide - reduced ⇌ (S)-3-Hydroxyoctanoyl-CoA + Nicotinamide adenine dinucleotide | cytosol | 1.1.1.211, 1.1.1.35 | WP_079217198.1 | -
ECOAH3: 3-hydroxyacyl-CoA dehydratase (3-hydroxyoctanoyl-CoA) | (S)-3-Hydroxyoctanoyl-CoA ⇌ H2O + Trans-Oct-2-enoyl-CoA | cytosol | 4.2.1.17, 4.2.1.74 | WP_079214803.1 or WP_079218255.1 or WP_079218367.1 | -
ACOAD3f: Acyl-CoA dehydrogenase (octanoyl-CoA) | Flavin adenine dinucleotide oxidized + Octanoyl-CoA (n-C8:0CoA) ⇌ Flavin adenine dinucleotide reduced + Trans-Oct-2-enoyl-CoA | cytosol | 1.3.3.6, 1.3.8.7, 1.3.8.8, 1.3.99.-, 1.3.99.3 | WP_079214558.1 or WP_079218538.1 | -
HACD3i: 3-hydroxyacyl-CoA dehydrogenase (3-oxooctanoyl-CoA) | (S)-3-Hydroxyoctanoyl-CoA + Nicotinamide adenine dinucleotide → 3-Oxooctanoyl-CoA + H+ + Nicotinamide adenine dinucleotide - reduced | cytosol | 1.1.1.211, 1.1.1.35 | WP_079216194.1 | -
ACACT4r: Acetyl-CoA C-acyltransferase (octanoyl-CoA) (r) | Acetyl-CoA + Octanoyl-CoA (n-C8:0CoA) ⇌ 3-Oxodecanoyl-CoA + Coenzyme A | cytosol | 2.3.1.16, 2.3.1.9 | WP_079217197.1 | -
HACD4: 3-hydroxyacyl-CoA dehydrogenase (3-oxodecanoyl-CoA) | 3-Oxodecanoyl-CoA + H+ + Nicotinamide adenine dinucleotide - reduced ⇌ (S)-3-Hydroxydecanoyl-CoA + Nicotinamide adenine dinucleotide | cytosol | 1.1.1.211, 1.1.1.35 | WP_079217198.1 | -
ECOAH4: 3-hydroxyacyl-CoA dehydratase (3-hydroxydecanoyl-CoA) | (S)-3-Hydroxydecanoyl-CoA ⇌ Trans-Dec-2-enoyl-CoA + H2O | cytosol | 4.2.1.17, 4.2.1.74 | WP_079214803.1 or WP_079218255.1 or WP_079218367.1 | -
ACOAD4f: Acyl-CoA dehydrogenase (decanoyl-CoA) | Decanoyl-CoA (n-C10:0CoA) + Flavin adenine dinucleotide oxidized ⇌ Trans-Dec-2-enoyl-CoA + Flavin adenine dinucleotide reduced | cytosol | 1.3.99.3 | WP_079214558.1 or WP_079218538.1 | -
HACD4i: 3-hydroxyacyl-CoA dehydrogenase (3-oxodecanoyl-CoA) | (S)-3-Hydroxydecanoyl-CoA + Nicotinamide adenine dinucleotide → 3-Oxodecanoyl-CoA + H+ + Nicotinamide adenine dinucleotide - reduced | cytosol | 1.1.1.211, 1.1.1.35 | WP_079216194.1 | -
ACACT5r: Acetyl-CoA C-acyltransferase (decanoyl-CoA) (r) | Acetyl-CoA + Decanoyl-CoA (n-C10:0CoA) ⇌ 3-Oxododecanoyl-CoA + Coenzyme A | cytosol | 2.3.1.9 | WP_079217197.1 | -
HACD5: 3-hydroxyacyl-CoA dehydrogenase (3-oxododecanoyl-CoA) | 3-Oxododecanoyl-CoA + H+ + Nicotinamide adenine dinucleotide - reduced ⇌ (S)-3-Hydroxydodecanoyl-CoA + Nicotinamide adenine dinucleotide | cytosol | 1.1.1.211, 1.1.1.35 | WP_079217198.1 | -
ECOAH5: 3-hydroxyacyl-CoA dehydratase (3-hydroxydodecanoyl-CoA) | (S)-3-Hydroxydodecanoyl-CoA ⇌ Trans-Dodec-2-enoyl-CoA + H2O | cytosol | 4.2.1.17, 4.2.1.74 | WP_079218255.1 or WP_079218367.1 | -
ACOAD5f: Acyl-CoA dehydrogenase (dodecanoyl-CoA) | Dodecanoyl-CoA (n-C12:0CoA) + Flavin adenine dinucleotide oxidized ⇌ Trans-Dodec-2-enoyl-CoA + Flavin adenine dinucleotide reduced | cytosol | 1.3.3.6, 1.3.8.7, 1.3.8.8, 1.3.99.-, 1.3.99.3 | WP_079214558.1 or WP_079218538.1 | -
HACD5i: 3-hydroxyacyl-CoA dehydrogenase (3-oxododecanoyl-CoA) | (S)-3-Hydroxydodecanoyl-CoA + Nicotinamide adenine dinucleotide → 3-Oxododecanoyl-CoA + H+ + Nicotinamide adenine dinucleotide - reduced | cytosol | 1.1.1.211, 1.1.1.35 | WP_079216194.1 | -
ACACT7r: Acetyl-CoA C-acyltransferase (tetradecanoyl-CoA) (r) | Acetyl-CoA + Tetradecanoyl-CoA (n-C14:0CoA) ⇌ 3-Oxohexadecanoyl-CoA + Coenzyme A | cytosol | 2.3.1.155, 2.3.1.16, 2.3.1.9 | WP_079217197.1 | -
HACD7: 3-hydroxyacyl-CoA dehydrogenase (3-oxohexadecanoyl-CoA) | 3-Oxohexadecanoyl-CoA + H+ + Nicotinamide adenine dinucleotide - reduced ⇌ (S)-3-Hydroxyhexadecanoyl-CoA + Nicotinamide adenine dinucleotide | cytosol | 1.1.1.211, 1.1.1.35 | WP_079217198.1 | -
ECOAH7: 3-hydroxyacyl-CoA dehydratase (3-hydroxyhexadecanoyl-CoA) | (S)-3-Hydroxyhexadecanoyl-CoA ⇌ H2O + Trans-Hexadec-2-enoyl-CoA | cytosol | 4.2.1.17, 4.2.1.74 | WP_079214803.1 or WP_079218255.1 or WP_079218367.1 | -
ACOAD7f: Acyl-CoA dehydrogenase (hexadecanoyl-CoA) | Flavin adenine dinucleotide oxidized + Palmitoyl-CoA (n-C16:0CoA) ⇌ Flavin adenine dinucleotide reduced + Trans-Hexadec-2-enoyl-CoA | cytosol | 1.3.3.6, 1.3.8.7, 1.3.8.8, 1.3.8.9, 1.3.99.-, 1.3.99.3 | WP_079214558.1 or WP_079217199.1 or WP_079218538.1 | -
CTECOAI7: 3-cis-2-trans-enoyl-CoA isomerase | Hexadecenoyl-CoA (n-C16:1CoA) ⇌ Trans-Hexadec-2-enoyl-CoA | cytosol | 5.3.3.8 | WP_079218367.1 | -
HACD7i: 3-hydroxyacyl-CoA dehydrogenase (3-oxohexadecanoyl-CoA) | (S)-3-Hydroxyhexadecanoyl-CoA + Nicotinamide adenine dinucleotide → 3-Oxohexadecanoyl-CoA + H+ + Nicotinamide adenine dinucleotide - reduced | cytosol | 1.1.1.211, 1.1.1.35 | WP_079216194.1 | -
ACCOAC: Acetyl-CoA carboxylase | Acetyl-CoA + ATP + Bicarbonate → ADP + H+ + Malonyl CoA + Phosphate | cytosol | 6.4.1.2 | (WP_077236336.1 and WP_079215405.1 and WP_079217055.1) or (WP_079215405.1 and WP_079217054.1 and WP_079217055.1) or (WP_077236336.1 and WP_079215405.1 and WP_079217054.1 and WP_079217055.1) | -
ACOAD6f: Acyl-CoA dehydrogenase (tetradecanoyl-CoA) | Flavin adenine dinucleotide oxidized + Tetradecanoyl-CoA (n-C14:0CoA) ⇌ Flavin adenine dinucleotide reduced + Trans-Tetradec-2-enoyl-CoA | cytosol | 1.3.3.6, 1.3.8.7, 1.3.8.8, 1.3.8.9, 1.3.99.-, 1.3.99.3 | WP_079214558.1 or WP_079218538.1 | -
CTECOAI6: 3-cis-2-trans-enoyl-CoA isomerase | Tetradecenoyl-CoA (n-C14:1CoA) ⇌ Trans-Tetradec-2-enoyl-CoA | cytosol | 5.3.3.8 | WP_079218367.1 | -
ECOAH6: 3-hydroxyacyl-CoA dehydratase (3-hydroxytetradecanoyl-CoA) | (S)-3-Hydroxytetradecanoyl-CoA ⇌ H2O + Trans-Tetradec-2-enoyl-CoA | cytosol | 4.2.1.17, 4.2.1.74 | WP_079214803.1 or WP_079218255.1 or WP_079218367.1 | -
ACOAD8f: Acyl-CoA dehydrogenase (octadecanoyl-CoA) | Flavin adenine dinucleotide oxidized + Stearoyl-CoA (n-C18:0CoA) ⇌ Flavin adenine dinucleotide reduced + Trans-Octadec-2-enoyl-CoA | cytosol | - | WP_079214558.1 or WP_079217199.1 or WP_079218538.1 | -
CTECOAI8: 3-cis-2-trans-enoyl-CoA isomerase | Octadecenoyl-CoA (n-C18:1CoA) ⇌ Trans-Octadec-2-enoyl-CoA | cytosol | 5.3.3.8 | WP_079218367.1 | -
ECOAH8: 3-hydroxyacyl-CoA dehydratase (3-hydroxyoctadecanoyl-CoA) | (S)-3-Hydroxyoctadecanoyl-CoA ⇌ H2O + Trans-Octadec-2-enoyl-CoA | cytosol | 4.2.1.134, 4.2.1.17 | WP_079218255.1 or WP_079218367.1 | -
ACOXT: Acetyl-CoA:oxalate CoA-transferase | Acetyl-CoA + Oxalate ⇌ Acetate + Oxalyl-CoA | cytosol | - | WP_079214560.1 | -
VCACT: Acetyl-CoA C-acyltransferase (3-oxovaleryl-CoA) | Acetyl-CoA + Propanoyl-CoA ⇌ 3-Ocopentanoyl-CoA + Coenzyme A | cytosol | - | - | -
HVCD: 3-hydroxyacyl-CoA dehydrogenase (3-hydroxyacyl-CoA dehydrogenase (3-oxovaleryl-CoA)) | 3-Ocopentanoyl-CoA + H+ + Nicotinamide adenine dinucleotide - reduced ⇌ 3-Hydroxypentoyl-CoA + Nicotinamide adenine dinucleotide | cytosol | - | WP_079216194.1 | -
VECOAH: 3-hydroxyacyl-CoA dehydratase (3-hydroxypentanoyl-CoA) | 3-Hydroxypentoyl-CoA ⇌ H2O + Pent-2-enoyl-CoA | cytosol | - | WP_079218255.1 or WP_079218367.1 | -
HACD6: 3-hydroxyacyl-CoA dehydrogenase (3-oxotetradecanoyl-CoA) | 3-Oxotetradecanoyl-CoA + H+ + Nicotinamide adenine dinucleotide - reduced ⇌ (S)-3-Hydroxytetradecanoyl-CoA + Nicotinamide adenine dinucleotide | cytosol | 1.1.1.211, 1.1.1.35 | WP_079217198.1 | -
HACD6i: 3-hydroxyacyl-CoA dehydrogenase (3-oxotetradecanoyl-CoA) | (S)-3-Hydroxytetradecanoyl-CoA + Nicotinamide adenine dinucleotide → 3-Oxotetradecanoyl-CoA + H+ + Nicotinamide adenine dinucleotide - reduced | cytosol | 1.1.1.211, 1.1.1.35 | WP_079216194.1 | -
HACD8: 3-hydroxyacyl-CoA dehydrogenase (3-oxooctadecanoyl-CoA), peroxisomal | 3-Oxooctadecanoyl-CoA + H+ + Nicotinamide adenine dinucleotide - reduced ⇌ (S)-3-Hydroxyoctadecanoyl-CoA + Nicotinamide adenine dinucleotide | cytosol | 1.1.1.35 | - | -
HACD8i: 3-hydroxyacyl-CoA dehydrogenase (3-oxooctadecanoyl-CoA) | (S)-3-Hydroxyoctadecanoyl-CoA + Nicotinamide adenine dinucleotide → 3-Oxooctadecanoyl-CoA + H+ + Nicotinamide adenine dinucleotide - reduced | cytosol | 1.1.1.35 | WP_079218255.1 | -

Genes: WP_079217197.1, WP_079217203.1, WP_079217610.1, WP_079219327.1, WP_077236336.1, WP_079215405.1, WP_079217055.1, WP_079217054.1, WP_079214558.1, WP_079218538.1, WP_079217199.1, WP_079214560.1, WP_079218367.1, WP_079218255.1, WP_079214803.1, WP_079216194.1, WP_079217198.1